One subsystem of Path2Models BMID000000141698, a genome-scale metabolic model of Haemophilus influenzae F3031: 1 reaction and 4 genes.
The model assigns no subsystems; reactions are grouped by the KEGG pathway of their KEGG reaction, so a group may be only a fragment of its pathway. Arrows are two-way because the pipeline did not curate directions.

1. Palmitoyl-CoA hydrolase, EC 3.1.2.2, 3.1.2.22
   H2O + palmitoyl-CoA <-> H(+) + palmitate + CoA  (intracellular)
   Genes: HIBPF14810 or HIBPF00770 or HIBPF00020 or HIBPF19450

Subsystem: Fatty acid elongation